Model Exported from COBRA Toolbox (emilpaulitz/PCM): Aminoacyl-tRNA biosynthesis
Organism: an organism or community that the file does not name
31 reactions and 15 genes.

1. L-tyrosine:tRNA(Tyr) ligase (AMP-forming) (R02918), EC 6.1.1.1
   Adenosine 5-triphosphate + L-Tyrosine + tRNA(Tyr) + 0.3495 prot_Q9M876 → Adenosine 5-monophosphate + Diphosphate, Pyrophosphate + L-Tyrosyl-tRNA(Tyr)  (chloroplast)
   Genes: At3g02660
   Note: Imported from aragem model, gpr from Uniprot

2. L-Cysteine:tRNA(Cys) ligase (AMP-forming) (reversible) (R03650_REV), EC 6.1.1.16
   Adenosine 5-monophosphate + Diphosphate, Pyrophosphate + L-Cysteinyl-tRNA(Cys) + 0.125027 prot_F4IPY2 → Adenosine 5-triphosphate + Cysteine + tRNA(Cys)  (chloroplast)
   Genes: At2g31170

3. L-alanine:tRNA(Ala) ligase (AMP-forming) (R03038), EC 6.1.1.7
   Adenosine 5-triphosphate + L-Alanine + tRNA(Ala) + 24.9606 prot_Q9FFC7 → Adenosine 5-monophosphate + Diphosphate, Pyrophosphate + L-Alanyl-tRNA  (chloroplast)
   Genes: At5g22800
   Note: Imported from aragem model, gpr from Uniprot

4. L-glutamine:tRNA(Gln) ligase (AMP-forming) (reversible) (R03652_REV), EC 6.1.1.18
   Adenosine 5-monophosphate + Diphosphate, Pyrophosphate + Glutaminyl-tRNA + 0.44804 prot_standard → Adenosine 5-triphosphate + Glutamine + tRNA(Gln)  (chloroplast)

5. L-arginine:tRNA(Arg) ligase (AMP-forming) (R03646), EC 6.1.1.19
   Adenosine 5-triphosphate + L-Arginine + tRNA(Arg) + 1.12332 prot_O23247 → Adenosine 5-monophosphate + Diphosphate, Pyrophosphate + L-Arginyl-tRNA(Arg)  (chloroplast)
   Genes: At4g26300
   Note: Imported from aragem model, gpr from Uniprot

6. L-histidine:tRNA(His) ligase (AMP-forming) (reversible) (R03655_REV), EC 6.1.1.21
   Adenosine 5-monophosphate + Diphosphate, Pyrophosphate + L-Histidyl-tRNA(His) + 0.44804 prot_standard → Adenosine 5-triphosphate + L-Histidine + tRNA(His)  (chloroplast)

7. L-asparagine:tRNA(Asn) ligase (AMP-forming) (R03648), EC 6.1.1.22
   Adenosine 5-triphosphate + L-Asparagine + tRNA(Asn) + 4.21283 prot_O48593 → Adenosine 5-monophosphate + Diphosphate, Pyrophosphate + L-Asparaginyl-tRNA(Asn)  (chloroplast)
   Genes: At4g17300
   Note: Imported from aragem model, gpr from Uniprot

8. L-Isoleucine:tRNA(Ile) ligase (AMP-forming) (reversible) (R03656_REV), EC 6.1.1.5
   Adenosine 5-monophosphate + Diphosphate, Pyrophosphate + L-Isoleucyl-tRNA(Ile) + 0.328547 prot_Q8RXK8 → Adenosine 5-triphosphate + L-Isoleucine + tRNA(Ile)  (chloroplast)
   Genes: At5g49030

9. L-Cysteine:tRNA(Cys) ligase (AMP-forming) (R03650), EC 6.1.1.16
   Adenosine 5-triphosphate + Cysteine + tRNA(Cys) + 0.125027 prot_F4IPY2 → Adenosine 5-monophosphate + Diphosphate, Pyrophosphate + L-Cysteinyl-tRNA(Cys)  (chloroplast)
   Genes: At2g31170

10. L-leucine:tRNA(Leu) ligase (AMP-forming) (reversible) (R03657_REV), EC 6.1.1.4
   Adenosine 5-monophosphate + Diphosphate, Pyrophosphate + L-Leucyl-tRNA + 0.44804 prot_standard → Adenosine 5-triphosphate + L-Leucine + tRNA(Leu)  (chloroplast)

11. L-glutamate:tRNA(Gln) ligase (AMP-forming) (R03651), EC 6.1.1.24
   Adenosine 5-triphosphate + Glutamate + tRNA(Gln) + 0.44804 prot_standard → Adenosine 5-monophosphate + Diphosphate, Pyrophosphate + L-Glutamyl-tRNA(Gln)  (chloroplast)
   Note: Evidence and GPR from Uniprot or BRENDA

12. L-Methionine:tRNAMet ligase (AMP-forming) (reversible) (R03659_REV), EC 6.1.1.10
   Adenosine 5-monophosphate + Diphosphate, Pyrophosphate + L-Methionyl-tRNA + 3.16493 prot_Q9M2T9 → Adenosine 5-triphosphate + L-Methionine + tRNA(Met)  (chloroplast)
   Genes: At3g55400

13. L-glutamine:tRNA(Gln) ligase (AMP-forming) (R03652), EC 6.1.1.18
   Adenosine 5-triphosphate + Glutamine + tRNA(Gln) + 0.44804 prot_standard → Adenosine 5-monophosphate + Diphosphate, Pyrophosphate + Glutaminyl-tRNA  (chloroplast)

14. L-phenylalanine:tRNA(Ala) ligase (AMP-forming) (reversible) (R03660_REV), EC 6.1.1.20
   Adenosine 5-monophosphate + Diphosphate, Pyrophosphate + L-Phenylalanyl-tRNA(Phe) + 0.44804 prot_standard → Adenosine 5-triphosphate + tRNA(Phe) + Phenylalanine  (chloroplast)

15. glycine:tRNA(Gly) ligase (AMP-forming) (R03654), EC 6.1.1.14
   Adenosine 5-triphosphate + Glycine + tRNA(Gly) + 2.09247 prot_Q8L785 → Adenosine 5-monophosphate + Diphosphate, Pyrophosphate + Glycyl-tRNA(Gly)  (chloroplast)
   Genes: At3g48110
   Note: Imported from aragem model, gpr from Uniprot

16. L-threonine:tRNA(Thr) ligase (AMP-forming) (reversible) (R03663_REV), EC 6.1.1.3
   Adenosine 5-monophosphate + Diphosphate, Pyrophosphate + L-Threonyl-tRNA(Thr) + 0.44804 prot_standard → Adenosine 5-triphosphate + L-Threonine + tRNA(Thr)  (chloroplast)

17. L-histidine:tRNA(His) ligase (AMP-forming) (R03655), EC 6.1.1.21
   Adenosine 5-triphosphate + L-Histidine + tRNA(His) + 0.44804 prot_standard → Adenosine 5-monophosphate + Diphosphate, Pyrophosphate + L-Histidyl-tRNA(His)  (chloroplast)

18. L-Tryptophan -tRNA(Trp) ligase (AMP-forming) (reversible) (R03664_REV), EC 6.1.1.2
   Adenosine 5-monophosphate + Diphosphate, Pyrophosphate + L-Tryptophanyl-tRNA(Trp) + 0.513605 prot_Q8RXE9 → Adenosine 5-triphosphate + L-Tryptophan + tRNA(Trp)  (chloroplast)
   Genes: At2g25840

19. L-Isoleucine:tRNA(Ile) ligase (AMP-forming) (R03656), EC 6.1.1.5
   Adenosine 5-triphosphate + L-Isoleucine + tRNA(Ile) + 1.89827 prot_Q8RXK8 → Adenosine 5-monophosphate + Diphosphate, Pyrophosphate + L-Isoleucyl-tRNA(Ile)  (chloroplast)
   Genes: At5g49030

20. L-Valine:tRNAVal ligase (AMP-forming) (reversible) (R03665_REV), EC 6.1.1.9
   Adenosine 5-monophosphate + Diphosphate, Pyrophosphate + L-Valyl-tRNA(Val) + 0.602554 prot_F4KE63 → Adenosine 5-triphosphate + L-Valine + tRNA(Val)  (chloroplast)
   Genes: At5g16715

21. L-leucine:tRNA(Leu) ligase (AMP-forming) (R03657), EC 6.1.1.4
   Adenosine 5-triphosphate + L-Leucine + tRNA(Leu) + 0.44804 prot_standard → Adenosine 5-monophosphate + Diphosphate, Pyrophosphate + L-Leucyl-tRNA  (chloroplast)

22. L-lysine:tRNALys ligase (AMP-forming) (R03658), EC 6.1.1.6
   Adenosine 5-triphosphate + tRNA(Lys) + Lysine + 0.0849522 prot_Q9LJE2 → Adenosine 5-monophosphate + Diphosphate, Pyrophosphate + L-Lysyl-tRNA  (chloroplast)
   Genes: At3g13490
   Note: Imported from aragem model, gpr from Uniprot

23. L-Methionine:tRNAMet ligase (AMP-forming) (R03659), EC 6.1.1.10
   Adenosine 5-triphosphate + L-Methionine + tRNA(Met) + 0.769711 prot_Q9M2T9 → Adenosine 5-monophosphate + Diphosphate, Pyrophosphate + L-Methionyl-tRNA  (chloroplast)
   Genes: At3g55400

24. L-phenylalanine:tRNA(Ala) ligase (AMP-forming) (R03660), EC 6.1.1.20
   Adenosine 5-triphosphate + tRNA(Phe) + Phenylalanine + 0.44804 prot_standard → Adenosine 5-monophosphate + Diphosphate, Pyrophosphate + L-Phenylalanyl-tRNA(Phe)  (chloroplast)

25. L-proline:tRNA(Pro) ligase (AMP-forming) (R03661), EC 6.1.1.15
   Adenosine 5-triphosphate + L-Proline + tRNA(Pro) + 0.0803532 prot_Q9FYR6 → Adenosine 5-monophosphate + Diphosphate, Pyrophosphate + L-Prolyl-tRNA(Pro)  (chloroplast)
   Genes: At5g52520
   Note: Imported from aragem model, gpr from Uniprot

26. L-serine:tRNA(Ser) ligase (AMP-forming) (R03662), EC 6.1.1.11
   Adenosine 5-triphosphate + tRNA(Ser) + Serine + 2.30886 prot_Q8RWT8 → Adenosine 5-monophosphate + Diphosphate, Pyrophosphate + L-Seryl-tRNA(Ser)  (chloroplast)
   Genes: At1g11870
   Note: Imported from aragem model, gpr from Uniprot

27. L-threonine:tRNA(Thr) ligase (AMP-forming) (R03663), EC 6.1.1.3
   Adenosine 5-triphosphate + L-Threonine + tRNA(Thr) + 0.44804 prot_standard → Adenosine 5-monophosphate + Diphosphate, Pyrophosphate + L-Threonyl-tRNA(Thr)  (chloroplast)

28. L-Tryptophan -tRNA(Trp) ligase (AMP-forming) (R03664), EC 6.1.1.2
   Adenosine 5-triphosphate + L-Tryptophan + tRNA(Trp) + 0.513605 prot_Q8RXE9 → Adenosine 5-monophosphate + Diphosphate, Pyrophosphate + L-Tryptophanyl-tRNA(Trp)  (chloroplast)
   Genes: At2g25840

29. L-Valine:tRNAVal ligase (AMP-forming) (R03665), EC 6.1.1.9
   Adenosine 5-triphosphate + L-Valine + tRNA(Val) + 2.21081 prot_F4KE63 → Adenosine 5-monophosphate + Diphosphate, Pyrophosphate + L-Valyl-tRNA(Val)  (chloroplast)
   Genes: At5g16715

30. Glu-tRNA(Gln):L-glutamine amido-ligase (ADP-forming) (R03905), EC 6.3.5.7
   H2O, water + Adenosine 5-triphosphate + Glutamine + L-Glutamyl-tRNA(Gln) + 1.34607 prot_Q9LI77 → Adenosine 5-diphosphate + Orthophosphate + Glutamate + H+, proton + Glutaminyl-tRNA  (chloroplast)
   Genes: At3g25660
   Note: Evidence and GPR from Uniprot or BRENDA

31. L-aspartate:tRNA(Asp) ligase (AMP-forming) (R05577), EC 6.1.1.12, 6.1.1.23
   Adenosine 5-triphosphate + Aspartate + tRNA(Asp) + 1.14995 prot_F4JJT9 → Adenosine 5-monophosphate + Diphosphate, Pyrophosphate + L-Aspartyl-tRNA(Asp)  (chloroplast)
   Genes: At4g33760
   Note: Imported from aragem model, gpr from Uniprot

Genes: At3g02660, At5g22800, At4g26300, At4g17300, At2g31170, At3g48110, At5g49030, At3g13490, At3g55400, At5g52520, At1g11870, At2g25840, At5g16715, At3g25660, At4g33760